One subsystem of model_Cauris2020 (icakin/Candidas), a genome-scale metabolic model of an organism or community that the file does not name: 37 reactions and 33 genes.

1. L-Serine => Pyruvate + Ammonia, EC 4.3.1.17
   C00065_L-Serine -> C00014_Ammonia + C00022_Pyruvate  (peroxisome)
   Genes: XP_025335638.1 or XP_025338870.1 or XP_025338968.1
   KEGG R00220

2. 3-Phospho-D-glycerate + NAD+ <=> 3-Phosphonooxypyruvate + NADH + H+, EC 1.1.1.95
   C00003_NAD+ + C00197_3-Phospho-D-glycerate <-> C03232_3-Phosphonooxypyruvate + C00004_NADH + C00080_H+  (cytoplasmic)
   Genes: XP_025336801.1
   KEGG R01513

3. D-Glycerate + NAD+ <=> Hydroxypyruvate + NADH + H+, EC 1.1.1.29, 1.1.1.26
   C00003_NAD+ + C00258_D-Glycerate <-> C00004_NADH + C00168_Hydroxypyruvate + C00080_H+  (cytoplasmic)
   Genes: XP_025338347.1 or XP_025338697.1 or XP_025339066.1 or XP_025339087.1
   KEGG R01388

4. Choline + NAD+ <=> Betaine aldehyde + NADH + H+, EC 1.1.1.1
   C00114_Choline + C00003_NAD+ <-> C00004_NADH + C00576_Betaine aldehyde + C00080_H+  (cytoplasmic)
   Genes: XP_025334651.1 or XP_025334696.1 or XP_025338347.1 or XP_025338626.1 or XP_025338697.1 or XP_025339066.1 or XP_025339087.1 or XP_025339406.1
   KEGG R08557

5. L-Homoserine + NADP+ <=> L-Aspartate 4-semialdehyde + NADPH + H+, EC 1.1.1.3
   C00263_L-Homoserine + C00006_NADP+ <-> C00005_NADPH + C00441_L-Aspartate 4-semialdehyde + C00080_H+  (cytoplasmic)
   Genes: XP_025338347.1 or XP_025338697.1 or XP_025339066.1 or XP_025339087.1
   KEGG R01775

6. L-Allothreonine + NADP+ <=> L-2-Amino-3-oxobutanoic acid + NADPH + H+, EC 1.1.1.381
   C00006_NADP+ + C05519_L-Allothreonine <-> C00005_NADPH + C03508_L-2-Amino-3-oxobutanoic acid + C00080_H+  (cytoplasmic)
   Genes: XP_025339087.1
   KEGG R10851

7. NADPH + H+ + 4-Phospho-L-aspartate => Orthophosphate + NADP+ + L-Aspartate 4-semialdehyde, EC 1.2.1.11
   C00005_NADPH + C00080_H+ + C03082_4-Phospho-L-aspartate -> C00441_L-Aspartate 4-semialdehyde + C00009_Orthophosphate + C00006_NADP+  (cytoplasmic)
   Genes: XP_025334725.1
   KEGG R02291

8. Choline + NADP+ <=> Betaine aldehyde + NADPH + H+, EC 1.1.1.1
   C00114_Choline + C00006_NADP+ <-> C00005_NADPH + C00576_Betaine aldehyde + C00080_H+  (cytoplasmic)
   Genes: XP_025334651.1 or XP_025334696.1 or XP_025338347.1 or XP_025338626.1 or XP_025338697.1 or XP_025339066.1 or XP_025339087.1 or XP_025339406.1
   KEGG R08558

9. L-2-Amino-3-oxobutanoic acid => Aminoacetone + CO2, EC 1.1.1.381
   C03508_L-2-Amino-3-oxobutanoic acid -> C01888_Aminoacetone + C00011  (cytoplasmic)
   Genes: XP_025338347.1 or XP_025338697.1 or XP_025339066.1 or XP_025339087.1
   KEGG R03758

10. Aminoacetone + H2O + Oxygen => Methylglyoxal + Ammonia + Hydrogen peroxide, EC 1.4.3.4, 1.4.3.21
   C00007_Oxygen + C01888_Aminoacetone + C00001 -> C00014_Ammonia + C00027_Hydrogen peroxide + C00546_Methylglyoxal  (cytoplasmic)
   Genes: XP_025338172.1 or XP_025338631.1
   KEGG R02529

11. O-Phospho-L-serine + 2-Oxoglutarate <=> 3-Phosphonooxypyruvate + L-Glutamate, EC 2.6.1.52
   C01005_O-Phospho-L-serine + C00026_2-Oxoglutarate <-> C03232_3-Phosphonooxypyruvate + C00025_L-Glutamate  (cytoplasmic)
   Genes: XP_025338970.1
   KEGG R04173

12. Glycine + 2-Oxoglutarate <=> Glyoxylate + L-Glutamate, EC 2.6.1.44, 2.6.1.4
   C00037_Glycine + C00026_2-Oxoglutarate <-> C00048_Glyoxylate + C00025_L-Glutamate  (cytoplasmic)
   KEGG R00372

13. D-Glycerate + NADP+ <=> Hydroxypyruvate + NADPH + H+, EC 1.1.1.81, 1.1.1.79
   C00006_NADP+ + C00258_D-Glycerate <-> C00005_NADPH + C00080_H+ + C00168_Hydroxypyruvate  (peroxisome)
   Genes: XP_025338347.1 or XP_025338697.1 or XP_025339066.1 or XP_025339087.1
   KEGG R01392

14. L-Threonine => 2-Oxobutanoate + Ammonia, EC 4.3.1.19
   C00188_L-Threonine -> C00109_2-Oxobutanoate + C00014_Ammonia  (mitochondria)
   Genes: XP_025335638.1 or XP_025338870.1 or XP_025338968.1
   KEGG R00996

15. D-Serine => Pyruvate + Ammonia, EC 4.3.1.18
   C00740_D-Serine -> C00014_Ammonia + C00022_Pyruvate  (cytoplasmic)
   Genes: XP_025338554.1
   KEGG R00221

16. Succinyl-CoA + Glycine => 5-Aminolevulinate + CoA + CO2, EC 2.3.1.37
   C00037_Glycine + C00091_Succinyl-CoA -> C00011 + C00430_5-Aminolevulinate + C00010_CoA  (mitochondria)
   Genes: XP_025338378.1
   KEGG R00830

17. ATP + L-Homoserine <=> ADP + O-Phospho-L-homoserine, EC 2.7.1.39
   C00263_L-Homoserine + C00002_ATP <-> C01102_O-Phospho-L-homoserine + C00008_ADP  (cytoplasmic)
   Genes: XP_025336624.1
   KEGG R01771

18. O-Phospho-L-homoserine + H2O => L-Threonine + Orthophosphate, EC 4.2.3.1
   C01102_O-Phospho-L-homoserine + C00001 -> C00188_L-Threonine + C00009_Orthophosphate  (cytoplasmic)
   Genes: XP_025335870.1
   KEGG R01466

19. L-Threonine => Glycine + Acetaldehyde, EC 4.1.2.48, 4.1.2.5
   C00188_L-Threonine -> C00037_Glycine + C00084_Acetaldehyde  (cytoplasmic)
   Genes: XP_025335803.1 or XP_025336015.1
   KEGG R00751

20. 5,10-Methylenetetrahydrofolate + Glycine + H2O <=> Tetrahydrofolate + L-Serine, EC 2.1.2.1
   C00037_Glycine + C00143_5,10-Methylenetetrahydrofolate + C00001 <-> C00101_Tetrahydrofolate + C00065_L-Serine  (cytoplasmic)
   Genes: XP_025337057.1 or XP_025337781.1
   KEGG R00945

21. L-Serine + Indoleglycerol phosphate => L-Tryptophan + D-Glyceraldehyde 3-phosphate + H2O, EC 4.2.1.20
   C00065_L-Serine + C03506_Indoleglycerol phosphate -> C00078_L-Tryptophan + C00118_D-Glyceraldehyde 3-phosphate + C00001  (cytoplasmic)
   Genes: XP_025339135.1
   KEGG R02722

22. O-Phospho-L-serine + H2O => L-Serine + Orthophosphate, EC 3.1.3.3
   C01005_O-Phospho-L-serine + C00001 -> C00065_L-Serine + C00009_Orthophosphate  (cytoplasmic)
   Genes: XP_025338986.1
   KEGG R00582

23. L-Serine + L-Homocysteine <=> L-Cystathionine + H2O, EC 4.2.1.22
   C00155_L-Homocysteine + C00065_L-Serine <-> C02291_L-Cystathionine + C00001  (cytoplasmic)
   Genes: XP_025335945.1
   KEGG R01290

24. L-Cystathionine + H2O => L-Cysteine + Ammonia + 2-Oxobutanoate, EC 4.4.1.1
   C02291_L-Cystathionine + C00001 -> C00097_L-Cysteine + C00014_Ammonia + C00109_2-Oxobutanoate  (cytoplasmic)
   Genes: XP_025335518.1
   KEGG R01001

25. CDP-diacylglycerol + L-Serine <=> CMP + Phosphatidylserine, EC 2.7.8.8
   C00065_L-Serine + C00269_CDP-diacylglycerol <-> C02737_Phosphatidylserine + C00055_CMP  (cytoplasmic)
   Genes: XP_025337119.1
   KEGG R01800

26. L-Serine => Pyruvate + Ammonia, EC 4.3.1.19
   C00065_L-Serine -> C00014_Ammonia + C00022_Pyruvate  (cytoplasmic)
   Genes: XP_025335638.1 or XP_025338870.1 or XP_025338968.1
   KEGG R00220

27. [Protein]-S8-aminomethyldihydrolipoyllysine + Tetrahydrofolate => Dihydrolipoylprotein + 5,10-Methylenetetrahydrofolate + Ammonia, EC 2.1.2.10
   C00101_Tetrahydrofolate + C01242_[Protein]-S8-aminomethyldihydrolipoyllysine -> C00014_Ammonia + C00143_5,10-Methylenetetrahydrofolate + C02972_Dihydrolipoylprotein  (cytoplasmic)
   Genes: XP_025336269.1
   KEGG R04125

28. L-Allothreonine <=> Glycine + Acetaldehyde
   C05519_L-Allothreonine <-> C00037_Glycine + C00084_Acetaldehyde  (cytoplasmic)
   Genes: XP_025335803.1 or XP_025336015.1
   KEGG R06171

29. L-Threonine => 2-Oxobutanoate + Ammonia, EC 4.3.1.19
   C00188_L-Threonine -> C00014_Ammonia + C00109_2-Oxobutanoate  (cytoplasmic)
   Genes: XP_025335638.1 or XP_025338870.1 or XP_025338968.1
   KEGG R00996

30. Choline + NAD+ <=> Betaine aldehyde + NADH + H+, EC 1.1.1.1
   C00114_Choline + C00003_NAD+ <-> C00080_H+ + C00576_Betaine aldehyde + C00004_NADH  (mitochondria)
   Genes: XP_025334651.1 or XP_025334696.1 or XP_025338347.1 or XP_025338626.1 or XP_025338697.1 or XP_025339066.1 or XP_025339087.1 or XP_025339406.1
   KEGG R08557

31. Dihydrolipoylprotein + NAD+ <=> Lipoylprotein + NADH + H+, EC 1.8.1.4
   C02972_Dihydrolipoylprotein + C00003_NAD+ <-> C00080_H+ + C02051_Lipoylprotein + C00004_NADH  (mitochondria)
   Genes: XP_025335031.1
   KEGG R03815

32. Choline + NADP+ <=> Betaine aldehyde + NADPH + H+, EC 1.1.1.1
   C00114_Choline + C00006_NADP+ <-> C00005_NADPH + C00080_H+ + C00576_Betaine aldehyde  (mitochondria)
   Genes: XP_025334651.1 or XP_025334696.1 or XP_025338347.1 or XP_025338626.1 or XP_025338697.1 or XP_025339066.1 or XP_025339087.1 or XP_025339406.1
   KEGG R08558

33. Glycine + Lipoylprotein => [Protein]-S8-aminomethyldihydrolipoyllysine + CO2, EC 1.4.4.2
   C00037_Glycine + C02051_Lipoylprotein -> C00011 + C01242_[Protein]-S8-aminomethyldihydrolipoyllysine  (mitochondria)
   Genes: XP_025334691.1
   KEGG R03425

34. [Protein]-S8-aminomethyldihydrolipoyllysine + Tetrahydrofolate => Dihydrolipoylprotein + 5,10-Methylenetetrahydrofolate + Ammonia, EC 2.1.2.10
   C01242_[Protein]-S8-aminomethyldihydrolipoyllysine + C00101_Tetrahydrofolate -> C02972_Dihydrolipoylprotein + C00143_5,10-Methylenetetrahydrofolate + C00014_Ammonia  (mitochondria)
   Genes: XP_025336269.1
   KEGG R04125

35. 5,10-Methylenetetrahydrofolate + Glycine + H2O <=> Tetrahydrofolate + L-Serine, EC 2.1.2.1
   C00037_Glycine + C00001 + C00143_5,10-Methylenetetrahydrofolate <-> C00065_L-Serine + C00101_Tetrahydrofolate  (mitochondria)
   Genes: XP_025337057.1 or XP_025337781.1
   KEGG R00945

36. L-Serine => Pyruvate + Ammonia, EC 4.3.1.19
   C00065_L-Serine -> C00022_Pyruvate + C00014_Ammonia  (mitochondria)
   Genes: XP_025335638.1 or XP_025338870.1 or XP_025338968.1
   KEGG R00220

37. ATP + L-Aspartate => ADP + 4-Phospho-L-aspartate, EC 2.7.2.4
   C00049_L-Aspartate + C00002_ATP -> C00008_ADP + C03082_4-Phospho-L-aspartate  (cytoplasmic)
   Genes: XP_025339019.1
   KEGG R00480

Genes: XP_025335870.1, XP_025339135.1, XP_025335638.1, XP_025338870.1, XP_025338968.1, XP_025338347.1, XP_025338697.1, XP_025339066.1, XP_025339087.1, XP_025338986.1, XP_025335803.1, XP_025336015.1, XP_025334691.1, XP_025335945.1, XP_025336801.1, XP_025338970.1, XP_025337057.1, XP_025337781.1, XP_025338554.1, XP_025338378.1, XP_025334725.1, XP_025337119.1, XP_025336624.1, XP_025335518.1, XP_025338172.1, XP_025338631.1, XP_025334651.1, XP_025334696.1, XP_025338626.1, XP_025339406.1, XP_025336269.1, XP_025335031.1, XP_025339019.1

Subsystem: Glycine, serine and threonine metabolism